One subsystem of Gut microbiome atlas model msp_0777, a genome-scale metabolic model of Clostridiales bacterium RUG303 & RUG439 & RUG453 / Firmicutes bacterium CAG:129 (metagenomic species pangenome msp_0777): 3 reactions.
The model file names no subsystems; reactions are grouped by the subsystem or pathway that their identifiers have in BiGG, VMH, KEGG or MetaCyc, so a group may be only a fragment of its pathway.

1. 4-Nitrophenyl phosphate phosphohydrolase, EC 3.1.3.1, 3.1.3.2, 3.1.3.41
   H2O + 4-Nitrophenyl phosphate => Phosphate + H+ + PNP  (cytosol)

2. Acylamide aminohydrolase, EC 3.5.1.4
   H2O + Benzamide => NH3 + Benzoate  (cytosol)

3. Nitrile aminohydrolase, EC 3.5.5.1
   2 H2O + Cyanobenzene <=> NH3 + Benzoate  (cytosol)

Subsystem: Aminobenzoate degradation